AGORA 1.03 Bacillus atrophaeus ATCC 49822-1: Biotin metabolism
Organism: Bacillus atrophaeus ATCC 49822-1
7 reactions and 10 genes.

- L-alanine + proton + Pimeloyl-CoA <=> 8-Amino-7-oxononanoate + carbon dioxide + Coenzyme A in the cytosol. 8-amino-7-oxononanoate synthase (EC 2.3.1.47), encoded by g.3133.peg.3723.
- 8-Amino-7-oxononanoate + S-Adenosyl-L-methionine <=> S-Adenosyl-4-methylthio-2-oxobutanoate + 7,8-Diaminononanoate in the cytosol. adenosylmethionine-8-amino-7-oxononanoate transaminase (EC 2.6.1.62), encoded by 743710.3.peg.3744 or 743710.3.peg.463.
- ATP + carbon dioxide + 7,8-Diaminononanoate => ADP + Dethiobiotin + 3 proton + hydrogenphosphate in the cytosol. dethiobiotin synthase (EC 6.3.3.3), encoded by 743710.3.peg.3746.
- S-Adenosyl-L-methionine + Dethiobiotin + Sulfur => Biotin + 5-Deoxyadenosine + proton + L-methionine in the cytosol. Biotin synthase (EC 2.8.1.6), encoded by 743710.3.peg.3747.
- L-alanine + proton + Pimeloyl-ACP <=> 8-Amino-7-oxononanoate + acyl carrier protein + carbon dioxide in the cytosol. 8-amino-7-oxononanoate synthase (pimeloyl-ACP) (EC 2.3.1.47), encoded by 743710.3.peg.3745.
- Holocarboxylase (biotin covalent bound to Lys residue of apoC) + ATP + Bicarbonate => ADP + Carboxybiotin-carboxyl-carrier protein + proton + hydrogenphosphate in the cytosol. biotin-carboxyl-carrier-protein:carbon-dioxide ligase (ADP-forming), encoded by g.3133.peg.252 and unknown gene and g.3133.peg.1194 and g.3133.peg.395.
- Biocytin + Water => Biotin + L-lysinium(1+) in the cytosol. Biotinidase (Biotin) (EC 3.5.1.12), encoded by g.3133.peg.1684.